Pathway: Nucleotide metabolism - Pseudomonas gorinensis
KEGG pathway psk01232
Organism: Pseudomonas gorinensis (Prokaryotes > Bacteria > other Gammaproteobacteria > Pseudomonas)
Genes are placed on KEGG's reference pathway by orthology. The organism may not use every step.
Only part of this genome's gene assignments is listed here.
Class: Pathway map

## Deoxyribonucleotide biosynthesis, ADP/GDP/CDP/UDP => dATP/dGTP/dCTP/dUTP (module M00053, complete in this genome)
Step 1: ADP => dADP. dADP + Thioredoxin disulfide + H2O <=> Thioredoxin + ADP (R02017, EC 1.17.4.1). Catalysed by ribonucleoside-diphosphate reductase alpha chain: U771_24575; ribonucleoside-diphosphate reductase beta chain: U771_14775, U771_24790.
Step 2: dADP <=> dATP. ATP + dADP <=> ADP + dATP (R01137, EC 2.7.4.6). Catalysed by nucleoside-diphosphate kinase: U771_26280.
Step 3: New starting compound: GDP => dGDP. dGDP + Thioredoxin disulfide + H2O <=> GDP + Thioredoxin (R02019, EC 1.17.4.1). Catalysed by ribonucleoside-diphosphate reductase alpha chain: U771_24575; ribonucleoside-diphosphate reductase beta chain: U771_14775, U771_24790.
Step 4: dGDP <=> dGTP. ATP + dGDP <=> ADP + dGTP (R01857, EC 2.7.4.6). Catalysed by nucleoside-diphosphate kinase: U771_26280.
Step 5: New starting compound: CDP => dCDP. dCDP + Thioredoxin disulfide + H2O <=> Thioredoxin + CDP (R02024, EC 1.17.4.1). Catalysed by ribonucleoside-diphosphate reductase alpha chain: U771_24575; ribonucleoside-diphosphate reductase beta chain: U771_14775, U771_24790.
Step 6: dCDP <=> dCTP. ATP + dCDP <=> ADP + dCTP (R02326, EC 2.7.4.6). Catalysed by nucleoside-diphosphate kinase: U771_26280.
Step 7: New starting compound: UDP <=> dUDP. dUDP + Thioredoxin disulfide + H2O <=> Thioredoxin + UDP (R02018, EC 1.17.4.1). Catalysed by ribonucleoside-diphosphate reductase alpha chain: U771_24575; ribonucleoside-diphosphate reductase beta chain: U771_14775, U771_24790.
Step 8: dUDP <=> dUTP. ATP + dUDP <=> ADP + dUTP (R02331, EC 2.7.4.6). Catalysed by nucleoside-diphosphate kinase: U771_26280.

## Pyrimidine deoxyribonucleotide biosynthesis, UDP => dTTP (module M00938, complete in this genome)
Step 1: UDP <=> dUDP. Reaction R02018 (U771_24575, U771_14775, U771_24790), as in step 7 of module M00053.
Step 2: dUDP <=> dUTP. Reaction R02331 (U771_26280), as in step 8 of module M00053.
Step 3: dUTP => dUMP. dUTP + H2O <=> dUMP + Diphosphate (R02100, EC 3.6.1.23). Catalysed by dUTP diphosphatase: U771_30915.
Step 4: dUMP => dTMP. dUMP + 5,10-Methylenetetrahydrofolate <=> Dihydrofolate + dTMP (R02101, EC 2.1.1.45). Catalysed by thymidylate synthase: U771_30085.
Step 5: dTMP => dTDP. ATP + dTMP <=> ADP + dTDP (R02094, EC 2.7.4.9). Catalysed by dTMP kinase: tmk (U771_24440).
Step 6: dTDP <=> dTTP. ATP + dTDP <=> ADP + dTTP (R02093, EC 2.7.4.6). Catalysed by nucleoside-diphosphate kinase: U771_26280.

## Guanine ribonucleotide biosynthesis, IMP => GDP,GTP (module M00050, complete in this genome)
Step 1: IMP => Xanthosine 5'-phosphate. IMP + NAD+ + H2O <=> Xanthosine 5'-phosphate + NADH + H+ (R01130, EC 1.1.1.205). Catalysed by IMP dehydrogenase: U771_26185.
Step 2: Xanthosine 5'-phosphate => GMP. ATP + Xanthosine 5'-phosphate + Ammonia <=> AMP + Diphosphate + GMP (R01230, EC 6.3.5.2). Catalysed by GMP synthase (glutamine-hydrolysing): guaA (U771_26180). Alternatively: ATP + Xanthosine 5'-phosphate + L-Glutamine + H2O <=> AMP + Diphosphate + GMP + L-Glutamate (R01231, EC 6.3.5.2). Catalysed by GMP synthase (glutamine-hydrolysing): guaA.
Step 3: GMP <=> GDP. ATP + GMP <=> ADP + GDP (R00332, EC 2.7.4.8). Catalysed by guanylate kinase: U771_30960.
Step 4: GDP <=> GTP. ATP + GDP <=> ADP + GTP (R00330, EC 2.7.4.6). Catalysed by nucleoside-diphosphate kinase: U771_26280.

## Pyrimidine ribonucleotide biosynthesis, UMP => UDP/UTP,CDP/CTP (module M00052, complete in this genome)
Step 1: UMP <=> UDP. ATP + UMP <=> ADP + UDP (R00158, EC 2.7.4.22). Catalysed by uridylate kinase: U771_07515.
Step 2: UDP <=> UTP. ATP + UDP <=> ADP + UTP (R00156, EC 2.7.4.6). Catalysed by nucleoside-diphosphate kinase: U771_26280.
Step 3: UTP => CTP. ATP + UTP + Ammonia <=> ADP + Orthophosphate + CTP (R00571, EC 6.3.4.2). Catalysed by CTP synthase: pyrG (U771_07595). Alternatively: ATP + UTP + L-Glutamine + H2O <=> ADP + Orthophosphate + CTP + L-Glutamate (R00573, EC 6.3.4.2). Catalysed by CTP synthase: pyrG.
Step 4: CTP <=> CDP. ATP + CDP <=> ADP + CTP (R00570, EC 2.7.4.6). Catalysed by nucleoside-diphosphate kinase: U771_26280.

## Adenine ribonucleotide degradation, AMP => Urate (module M00958, complete in this genome)
Step 1: AMP => IMP. Reaction R00181.
Step 2: IMP => Inosine. IMP + H2O <=> Inosine + Orthophosphate (R01126, EC 3.1.3.5, 3.1.3.-). Catalysed by 5'-nucleotidase: U771_09615; 5'/3'-nucleotidase: U771_07645; GMP/IMP 5'-nucleotidase: U771_01660.
Step 3: From the substrate of step 1: AMP => Adenosine. AMP + H2O <=> Adenosine + Orthophosphate (R00183, EC 3.1.3.5). Catalysed by 5'-nucleotidase: U771_09615; 5'/3'-nucleotidase: U771_07645.
Step 4: Adenosine => Inosine. Adenosine + H2O <=> Inosine + Ammonia (R01560, EC 3.5.4.4). Catalysed by purine-nucleoside/S-methyl-5'-thioadenosine phosphorylase / adenosine deaminase: U771_03905, U771_04450.
Step 5: Inosine <=> Hypoxanthine. Inosine + Orthophosphate <=> Hypoxanthine + alpha-D-Ribose 1-phosphate (R01863, EC 2.4.2.1). Catalysed by purine-nucleoside/S-methyl-5'-thioadenosine phosphorylase / adenosine deaminase: U771_03905, U771_04450; purine/pyrimidine-nucleoside phosphorylase: U771_22905.
Step 6: Hypoxanthine => Xanthine. Hypoxanthine + NAD+ + H2O <=> Xanthine + NADH + H+ (R01768, EC 1.17.1.4). Catalysed by xanthine dehydrogenase YagR molybdenum-binding subunit: U771_27535; xanthine dehydrogenase YagS FAD-binding subunit: U771_27540; xanthine dehydrogenase small subunit: U771_23865; xanthine dehydrogenase large subunit: U771_23870; xanthine dehydrogenase YagT iron-sulfur-binding subunit: U771_27545.
Step 7: Xanthine => Urate. Xanthine + NAD+ + H2O <=> Urate + NADH + H+ (R02103, EC 1.17.1.4). Catalysed by xanthine dehydrogenase YagR molybdenum-binding subunit: U771_27535; xanthine dehydrogenase YagS FAD-binding subunit: U771_27540; xanthine dehydrogenase small subunit: U771_23865; xanthine dehydrogenase large subunit: U771_23870; xanthine dehydrogenase YagT iron-sulfur-binding subunit: U771_27545.

## Adenine ribonucleotide biosynthesis, IMP => ADP,ATP (module M00049, complete in this genome)
Step 1: IMP => N6-(1,2-Dicarboxyethyl)-AMP. GTP + IMP + L-Aspartate <=> GDP + Orthophosphate + N6-(1,2-Dicarboxyethyl)-AMP (R01135, EC 6.3.4.4). Catalysed by adenylosuccinate synthase: U771_03050.
Step 2: N6-(1,2-Dicarboxyethyl)-AMP => AMP. N6-(1,2-Dicarboxyethyl)-AMP <=> Fumarate + AMP (R01083, EC 4.3.2.2). Catalysed by adenylosuccinate lyase: U771_20100.
Step 3: AMP <=> ADP. ATP + AMP <=> 2 ADP (R00127, EC 2.7.4.3). Catalysed by adenylate kinase: U771_07360.
Step 4: ADP <=> ATP. ATP + NDP <=> ADP + Nucleoside triphosphate (R00331, EC 2.7.4.6). Catalysed by nucleoside-diphosphate kinase: U771_26280.

## Guanine ribonucleotide degradation, GMP => Urate (module M00959, complete in this genome)
Step 1: GMP => Guanosine. GMP + H2O <=> Guanosine + Orthophosphate (R01227, EC 3.1.3.5, 3.1.3.-). Catalysed by 5'-nucleotidase: U771_09615; 5'/3'-nucleotidase: U771_07645; GMP/IMP 5'-nucleotidase: U771_01660.
Step 2: Guanosine <=> Guanine. Guanosine + Orthophosphate <=> Guanine + alpha-D-Ribose 1-phosphate (R02147, EC 2.4.2.1). Catalysed by purine-nucleoside/S-methyl-5'-thioadenosine phosphorylase / adenosine deaminase: U771_03905, U771_04450; purine/pyrimidine-nucleoside phosphorylase: U771_22905.
Step 3: Guanine => Xanthine. Guanine + H2O <=> Xanthine + Ammonia (R01676, EC 3.5.4.3). Catalysed by guanine deaminase: U771_23880.
Step 4: Xanthine => Urate. Reaction R02103 (U771_27535, U771_27540, U771_23865, U771_23870, U771_27545), as in step 7 of module M00958.

## Further reactions
* AMP => Adenine. AMP + H2O <=> Adenine + D-Ribose 5-phosphate (R00182, EC 3.2.2.4). Catalysed by AMP nucleosidase: U771_27750; pyrimidine/purine-5'-nucleotide nucleosidase: U771_09150.
* Adenine <=> AMP. AMP + Diphosphate <=> Adenine + 5-Phospho-alpha-D-ribose 1-diphosphate (R00190, EC 2.4.2.7). Catalysed by adenine phosphoribosyltransferase: U771_23775.
* Adenine => Hypoxanthine. Adenine + H2O <=> Hypoxanthine + Ammonia (R01244, EC 3.5.4.2). Catalysed by adenine deaminase: U771_03675.
* Hypoxanthine => IMP. IMP + Diphosphate <=> Hypoxanthine + 5-Phospho-alpha-D-ribose 1-diphosphate (R01132, EC 2.4.2.8). Catalysed by hypoxanthine phosphoribosyltransferase: U771_05710.
* dGTP => Deoxyguanosine. dGTP + H2O <=> Deoxyguanosine + Triphosphate (R01856, EC 3.1.5.1). Catalysed by dGTPase: U771_09775.
* dGMP => Deoxyguanosine. dGMP + H2O <=> Deoxyguanosine + Orthophosphate (R01968, EC 3.1.3.5). Catalysed by 5'-nucleotidase: U771_09615; 5'/3'-nucleotidase: U771_07645.
* Guanine => GMP. GMP + Diphosphate <=> Guanine + 5-Phospho-alpha-D-ribose 1-diphosphate (R01229, EC 2.4.2.22, 2.4.2.8). Catalysed by hypoxanthine phosphoribosyltransferase: U771_05710; xanthine phosphoribosyltransferase: U771_30815.
* dGMP <=> dGDP. ATP + dGMP <=> ADP + dGDP (R02090, EC 2.7.4.8). Catalysed by guanylate kinase: U771_30960.
* CMP => Cytosine. CMP + H2O <=> Cytosine + D-Ribose 5-phosphate (R00510, EC 3.2.2.10). Catalysed by pyrimidine/purine-5'-nucleotide nucleosidase: U771_09150.
* Cytosine => Uracil. Cytosine + H2O <=> Uracil + Ammonia (R00974, EC 3.5.4.1). Catalysed by cytosine/creatinine deaminase: U771_10955.
* Uracil => UMP. UMP + Diphosphate <=> Uracil + 5-Phospho-alpha-D-ribose 1-diphosphate (R00966, EC 2.4.2.9). Catalysed by uracil phosphoribosyltransferase: upp (U771_05705); pyrimidine operon attenuation protein / uracil phosphoribosyltransferase: U771_17625, U771_29815.
* UMP => Uridine. UMP + H2O <=> Uridine + Orthophosphate (R00963, EC 3.1.3.5). Catalysed by 5'-nucleotidase: U771_09615; 5'/3'-nucleotidase: U771_07645.
* UMP => Uracil. UMP + H2O <=> Uracil + D-Ribose 5-phosphate (R12955, EC 3.2.2.10). Catalysed by pyrimidine/purine-5'-nucleotide nucleosidase: U771_09150.
* Uridine <=> Uracil. Uridine + Orthophosphate <=> Uracil + alpha-D-Ribose 1-phosphate (R01876, EC 2.4.2.2). Catalysed by purine/pyrimidine-nucleoside phosphorylase: U771_22905.
* CMP => Cytidine. CMP + H2O <=> Cytidine + Orthophosphate (R00511, EC 3.1.3.5). Catalysed by 5'-nucleotidase: U771_09615; 5'/3'-nucleotidase: U771_07645.
* CMP <=> CDP. ATP + CMP <=> ADP + CDP (R00512, EC 2.7.4.25). Catalysed by CMP/dCMP kinase: U771_09295.
* Cytidine <=> Cytosine. Cytidine + Orthophosphate <=> Cytosine + alpha-D-Ribose 1-phosphate (R02296, EC 2.4.2.2). Catalysed by purine/pyrimidine-nucleoside phosphorylase: U771_22905.
* dUMP => dUDP. ATP + dUMP <=> ADP + dUDP (R02098, EC 2.7.4.9). Catalysed by dTMP kinase: tmk.
* dUMP => Deoxyuridine. dUMP + H2O <=> Deoxyuridine + Orthophosphate (R02102, EC 3.1.3.5). Catalysed by 5'-nucleotidase: U771_09615; 5'/3'-nucleotidase: U771_07645.
* dCMP => Deoxycytidine. dCMP + H2O <=> Deoxycytidine + Orthophosphate (R01664, EC 3.1.3.5). Catalysed by 5'-nucleotidase: U771_09615; 5'/3'-nucleotidase: U771_07645.
* dCMP <=> dCDP. ATP + dCMP <=> ADP + dCDP (R01665, EC 2.7.4.25). Catalysed by CMP/dCMP kinase: U771_09295.
* dCTP => dUTP. dCTP + H2O <=> dUTP + Ammonia (R02325, EC 3.5.4.13). Catalysed by dCTP deaminase: U771_07675.
* dTMP => Thymidine. dTMP + H2O <=> Thymidine + Orthophosphate (R01569, EC 3.1.3.5). Catalysed by 5'-nucleotidase: U771_09615; 5'/3'-nucleotidase: U771_07645.
* dTMP => Thymine. dTMP + H2O <=> Thymine + 2-Deoxy-D-ribose 1-phosphate (R12956, EC 3.2.2.10). Catalysed by pyrimidine/purine-5'-nucleotide nucleosidase: U771_09150.
* Thymidine <=> Thymine. Thymidine + Orthophosphate <=> Thymine + 2-Deoxy-D-ribose 1-phosphate (R01570, EC 2.4.2.2). Catalysed by purine/pyrimidine-nucleoside phosphorylase: U771_22905.
* dTTP => dTMP. dTTP + H2O <=> dTMP + Diphosphate (R11323, EC 3.6.1.9, 3.6.1.-). Catalysed by nucleoside triphosphate diphosphatase: U771_23455; nucleoside triphosphate pyrophosphatase: U771_05540.
* Adenosine <=> Adenine. Adenosine + Orthophosphate <=> Adenine + alpha-D-Ribose 1-phosphate (R01561, EC 2.4.2.1). Catalysed by purine-nucleoside/S-methyl-5'-thioadenosine phosphorylase / adenosine deaminase: U771_03905, U771_04450; purine/pyrimidine-nucleoside phosphorylase: U771_22905.
* Xanthine => Xanthosine 5'-phosphate. Xanthosine 5'-phosphate + Diphosphate <=> Xanthine + 5-Phospho-alpha-D-ribose 1-diphosphate (R02142, EC 2.4.2.22, 2.4.2.8). Catalysed by hypoxanthine phosphoribosyltransferase: U771_05710; xanthine phosphoribosyltransferase: U771_30815.
* Xanthosine 5'-phosphate => Xanthosine. Xanthosine 5'-phosphate + H2O <=> Xanthosine + Orthophosphate (R02719, EC 3.1.3.5). Catalysed by 5'-nucleotidase: U771_09615; 5'/3'-nucleotidase: U771_07645.
* Xanthosine <=> Xanthine. Xanthosine + Orthophosphate <=> Xanthine + alpha-D-Ribose 1-phosphate (R02297, EC 2.4.2.1). Catalysed by purine/pyrimidine-nucleoside phosphorylase: U771_22905.
* ATP => AMP. ATP + H2O <=> AMP + Diphosphate (R00087, EC 3.6.1.9). Catalysed by nucleoside triphosphate diphosphatase: U771_23455.
* ATP => dATP. ATP + Formate <=> dATP + CO2 + H2O (R11634, EC 1.1.98.6). Catalysed by ribonucleoside-triphosphate reductase (formate): U771_13940.
* GTP => GMP. GTP + H2O <=> GMP + Diphosphate (R00426, EC 3.6.1.9). Catalysed by nucleoside triphosphate diphosphatase: U771_23455.
* GTP => dGTP. GTP + Formate <=> dGTP + CO2 + H2O (R11633, EC 1.1.98.6). Catalysed by ribonucleoside-triphosphate reductase (formate): U771_13940.
* UTP => UMP. UTP + H2O <=> UMP + Diphosphate (R00662, EC 3.6.1.9, 3.6.1.-). Catalysed by nucleoside triphosphate diphosphatase: U771_23455; nucleoside triphosphate pyrophosphatase: U771_05540.
* UTP => dUTP. UTP + Formate <=> dUTP + CO2 + H2O (R11635, EC 1.1.98.6). Catalysed by ribonucleoside-triphosphate reductase (formate): U771_13940.
* CTP => CMP. CTP + H2O <=> CMP + Diphosphate (R00515, EC 3.6.1.9, 3.6.1.-). Catalysed by nucleoside triphosphate diphosphatase: U771_23455; nucleoside triphosphate pyrophosphatase: U771_05540.
* CTP => dCTP. CTP + Formate <=> dCTP + CO2 + H2O (R11636, EC 1.1.98.6). Catalysed by ribonucleoside-triphosphate reductase (formate): U771_13940.
* XTP => Xanthosine 5'-phosphate. XTP + H2O <=> Xanthosine 5'-phosphate + Diphosphate (R02720, EC 3.6.1.66). Catalysed by XTP/dITP diphosphohydrolase: U771_29875.
* dIDP <=> dITP. ATP + dIDP <=> ADP + dITP (R03530, EC 2.7.4.6). Catalysed by nucleoside-diphosphate kinase: U771_26280.
* dITP => 2'-Deoxyinosine 5'-phosphate. dITP + H2O <=> 2'-Deoxyinosine 5'-phosphate + Diphosphate (R03531, EC 3.6.1.66). Catalysed by XTP/dITP diphosphohydrolase: U771_29875.
* 2'-Deoxyinosine 5'-phosphate => Deoxyinosine. 2'-Deoxyinosine 5'-phosphate + H2O <=> Deoxyinosine + Orthophosphate (R12958, EC 3.1.3.5). Catalysed by 5'-nucleotidase: U771_09615; 5'/3'-nucleotidase: U771_07645.
* IDP <=> ITP. ATP + IDP <=> ADP + ITP (R00722, EC 2.7.4.6). Catalysed by nucleoside-diphosphate kinase: U771_26280.
* dAMP <=> dADP. ATP + dAMP <=> ADP + dADP (R01547, EC 2.7.4.3). Catalysed by adenylate kinase: U771_07360.
* dAMP => Deoxyadenosine. dAMP + H2O <=> Deoxyadenosine + Orthophosphate (R02088, EC 3.1.3.5). Catalysed by 5'-nucleotidase: U771_09615; 5'/3'-nucleotidase: U771_07645.

## Modules complete in this genome
* Adenine ribonucleotide biosynthesis, IMP => ADP,ATP (M00049)
* Guanine ribonucleotide biosynthesis, IMP => GDP,GTP (M00050)
* Pyrimidine ribonucleotide biosynthesis, UMP => UDP/UTP,CDP/CTP (M00052)
* Deoxyribonucleotide biosynthesis, ADP/GDP/CDP/UDP => dATP/dGTP/dCTP/dUTP (M00053)
* Pyrimidine deoxyribonucleotide biosynthesis, UDP => dTTP (M00938)
* Guanine ribonucleotide degradation, GMP => Urate (M00959)
* Adenine ribonucleotide degradation, AMP => Urate (M00958)
